Redox Metabolism in an organism or community that the file does not name
Subsystem of AA5 (Toepfer-Lab/C7-maize-syncom), a genome-scale metabolic model of an organism or community that the file does not name. It holds 3 reactions and 2 genes.
The model file names no subsystems; reactions are grouped by the subsystem or pathway that their identifiers have in BiGG, VMH, KEGG or MetaCyc, so a group may be only a fragment of its pathway.

1. Nitronate Monooxygenase
   Ethanolamine + Reduced FMN + O2 => Acetaldehyde + FMN + Nitrite + 6 H+  (cytosol)
   Genes: WP_079240667.1

2. CMCBTFL
   Carboxymycobactin T (R=8 carbon, final carbon is carboxyl group) [cytosol] + Iron (Fe3+) [extracellular space] => Iron(III) chelated carboxymycobactin T (R=8 carbon, final carbon is carboxyl group) [cytosol]
   Genes: WP_079241699.1

3. CMCBTFU
   Iron(III) chelated carboxymycobactin T (R=8 carbon, final carbon is carboxyl group) => Carboxymycobactin T (R=8 carbon, final carbon is carboxyl group) + Iron (Fe3+)  (cytosol)
   Genes: WP_079241699.1

Genes: WP_079241699.1, WP_079240667.1